A KEGG organism pathway
Organism: Dermacentor silvarum (Eukaryotes > Animals > other Arthropods > Chelicerates) (part 10 of 10)
The steps and any description are KEGG's general ones. This genome's genes are matched to them by orthology.

## Further reactions
* O-1-Alk-1-enyl-2-acyl-sn-glycero-3-phosphoethanolamine <=> 2-Acyl-1-(1-alkenyl)-sn-glycero-3-phosphate. O-1-Alk-1-enyl-2-acyl-sn-glycero-3-phosphoethanolamine + H2O <=> 2-Acyl-1-(1-alkenyl)-sn-glycero-3-phosphate + Ethanolamine (R07385, EC 3.1.4.4). Catalysed by phospholipase D1/2: Pld; phospholipase D3/4: 119464255, 119464967.
* Phosphatidylinositol-3,4,5-trisphosphate <=> 1-Phosphatidyl-D-myo-inositol 4,5-bisphosphate. Phosphatidylinositol-3,4,5-trisphosphate + H2O <=> 1-Phosphatidyl-D-myo-inositol 4,5-bisphosphate + Orthophosphate (R04513, EC 3.1.3.67). Catalysed by phosphatidylinositol-3,4,5-trisphosphate 3-phosphatase and dual-specificity protein phosphatase PTEN: 119436865.
* Phosphatidylinositol-3,4,5-trisphosphate <=> 1-Phosphatidyl-D-myo-inositol 4,5-bisphosphate. ATP + 1-Phosphatidyl-D-myo-inositol 4,5-bisphosphate <=> ADP + Phosphatidylinositol-3,4,5-trisphosphate (R04545, EC 2.7.1.153). Catalysed by phosphatidylinositol-4,5-bisphosphate 3-kinase catalytic subunit alpha/beta/delta: Pi3K92E (119445433), 119446413.
* D-Galactosyl-N-acetyl-D-galactosaminyl-(N-acetylneuraminyl)-D-galactosyl-D-glucosylceramide <=> N-Acetyl-D-galactosaminyl-(N-acetylneuraminyl)-D-galactosyl-D-glucosylceramide. D-Galactosyl-N-acetyl-D-galactosaminyl-(N-acetylneuraminyl)-D-galactosyl-D-glucosylceramide + H2O <=> N-Acetyl-D-galactosaminyl-(N-acetylneuraminyl)-D-galactosyl-D-glucosylceramide + D-Galactose (R04633, EC 3.2.1.23). Catalysed by beta-galactosidase: 119432335, 119432369, 119432789, 119432790, 119432791, 119432792, 119432793, 119433770, 119433999, 119448221, 119448392, 119448395, 119449424, 119449653, 119454231.
* N-Acetyl-D-galactosaminyl-(N-acetylneuraminyl)-D-galactosyl-D-glucosylceramide <=> GM3. N-Acetyl-D-galactosaminyl-(N-acetylneuraminyl)-D-galactosyl-D-glucosylceramide + H2O <=> GM3 + N-Acetyl-D-galactosamine (R04586, EC 3.2.1.52). Catalysed by hexosaminidase: 119441529, 119446581, 119446582, 119446585, 119453929, 119453932, 119454603, 119461751, 119462407, 119462479.
* 21-Deoxycortisol <=> 11beta-Hydroxyprogesterone. 21-Deoxycortisol + [Oxidized NADPH---hemoprotein reductase] + H2O <=> 11beta-Hydroxyprogesterone + [Reduced NADPH---hemoprotein reductase] + Oxygen (R04852, EC 1.14.14.19). Catalysed by steroid 17alpha-monooxygenase / 17alpha-hydroxyprogesterone deacetylase: 119442568.
* 5-Hydroxyindoleacetaldehyde <=> 5-Hydroxyindoleacetate. 5-Hydroxyindoleacetaldehyde + NAD+ + H2O <=> 5-Hydroxyindoleacetate + H+ + NADH (R04903, EC 1.2.1.3). Catalysed by aldehyde dehydrogenase (NAD+): 119442476, 119442477, 119464424, 119465221; aldehyde dehydrogenase family 9 member A1: 119442151; aldehyde dehydrogenase family 7 member A1: Aldh7A1.
* 5-Hydroxykynurenamine <=> 4,6-Dihydroxyquinoline. 5-Hydroxykynurenamine + H2O + Oxygen <=> 4,6-Dihydroxyquinoline + Ammonia + Hydrogen peroxide + H2O (R04908, EC 1.4.3.4). Catalysed by monoamine oxidase: 119442062, 119442063, 119456512.
* 5-Hydroxykynurenamine <=> 5-Hydroxykynurenine. 5-Hydroxykynurenamine + CO2 <=> 5-Hydroxykynurenine (R04909, EC 4.1.1.28). Catalysed by aromatic-L-amino-acid/L-tryptophan decarboxylase: 119436954.
* Se-Methyl-L-selenocysteine <=> Methaneselenol. Se-Methyl-L-selenocysteine + H2O <=> Pyruvate + Ammonia + Methaneselenol (R09366, EC 4.4.1.1, 4.4.1.13). Catalysed by kynurenine---oxoglutarate transaminase / cysteine-S-conjugate beta-lyase / glutamine---phenylpyruvate transaminase: 119433155, 119436521, Kyat, 119441775, 119464417; cystathionine gamma-lyase: Cth.
* L-Selenocystathionine <=> Selenohomocysteine. L-Selenocystathionine + H2O <=> Selenohomocysteine + Ammonia + Pyruvate (R04941, EC 4.4.1.13). Catalysed by kynurenine---oxoglutarate transaminase / cysteine-S-conjugate beta-lyase / glutamine---phenylpyruvate transaminase: 119433155, 119436521, Kyat, 119441775, 119464417.
* Selenohomocysteine <=> L-Selenomethionine. Selenohomocysteine + 5-Methyltetrahydropteroyltri-L-glutamate <=> L-Selenomethionine + Tetrahydropteroyltri-L-glutamate (R09365, EC 2.1.1.13). Catalysed by 5-methyltetrahydrofolate--homocysteine methyltransferase: 119457638.
* L-Selenomethionine <=> Methaneselenol. L-Selenomethionine + H2O <=> Methaneselenol + Ammonia + 2-Oxobutanoate (R04770, EC 4.4.1.1). Catalysed by cystathionine gamma-lyase: Cth.
* L-Selenomethionine <=> Selenomethionyl-tRNA(Met). ATP + L-Selenomethionine + tRNA(Met) <=> AMP + Diphosphate + Selenomethionyl-tRNA(Met) (R04773, EC 6.1.1.10). Catalysed by methionyl-tRNA synthetase: MetRS-m (119441810), MetRS (119455693).
* D-Urobilinogen <=> Bilirubin beta-diglucuronide. Bilirubin beta-diglucuronide + 2 H2O + 3 Reduced acceptor <=> D-Urobilinogen + 2 D-Glucuronate + 3 Acceptor (R04979, EC 3.2.1.31). Catalysed by beta-glucuronidase: 119442482.
* GA1 <=> GA2. GA1 + H2O <=> GA2 + D-Galactose (R05112, EC 3.2.1.23). Catalysed by beta-galactosidase: 119432335, 119432369, 119432789, 119432790, 119432791, 119432792, 119432793, 119433770, 119433999, 119448221, 119448392, 119448395, 119449424, 119449653, 119454231.
* GA2 <=> Lactosylceramide. GA2 + H2O <=> Lactosylceramide + N-Acetyl-D-galactosamine (R03492, EC 3.2.1.52). Catalysed by hexosaminidase: 119441529, 119446581, 119446582, 119446585, 119453929, 119453932, 119454603, 119461751, 119462407, 119462479.
* trans-3-Chloroacrylic acid <=> trans-3-Chloroallyl aldehyde. trans-3-Chloroallyl aldehyde + H2O <=> trans-3-Chloroacrylic acid + 2 H+ (R05237, EC 1.2.1.3). Catalysed by aldehyde dehydrogenase (NAD+): 119442476, 119442477, 119464424, 119465221.
* trans-3-Chloroallyl aldehyde <=> trans-3-Chloro-2-propene-1-ol. trans-3-Chloro-2-propene-1-ol + NAD+ <=> trans-3-Chloroallyl aldehyde + NADH + H+ (R05233, EC 1.1.1.1). Catalysed by S-(hydroxymethyl)glutathione dehydrogenase / alcohol dehydrogenase: 119436809, Fdh, 119439908.
* cis-3-Chloroacrylic acid <=> cis-3-Chloroallyl aldehyde. cis-3-Chloroallyl aldehyde + H2O <=> cis-3-Chloroacrylic acid + 2 H+ (R05238, EC 1.2.1.3). Catalysed by aldehyde dehydrogenase (NAD+): 119442476, 119442477, 119464424, 119465221.
* cis-3-Chloroallyl aldehyde <=> cis-3-Chloro-2-propene-1-ol. cis-3-Chloro-2-propene-1-ol + NAD+ <=> cis-3-Chloroallyl aldehyde + NADH + H+ (R05234, EC 1.1.1.1). Catalysed by S-(hydroxymethyl)glutathione dehydrogenase / alcohol dehydrogenase: 119436809, Fdh, 119439908.
* Chloroacetic acid <=> Chloroacetaldehyde. Chloroacetaldehyde + NAD+ + H2O <=> Chloroacetic acid + NADH + H+ (R05286, EC 1.2.1.3). Catalysed by aldehyde dehydrogenase (NAD+): 119442476, 119442477, 119464424, 119465221.
* Reduced riboflavin <=> Riboflavin. Reduced riboflavin + NADP+ <=> Riboflavin + NADPH + H+ (R05707, EC 1.5.1.30). Catalysed by biliverdin reductase / flavin reductase: 119458384.
* 1-Phosphatidyl-1D-myo-inositol 3,5-bisphosphate <=> 1-Phosphatidyl-1D-myo-inositol 3-phosphate. ATP + 1-Phosphatidyl-1D-myo-inositol 3-phosphate <=> ADP + 1-Phosphatidyl-1D-myo-inositol 3,5-bisphosphate (R05802, EC 2.7.1.150). Catalysed by 1-phosphatidylinositol-3-phosphate 5-kinase: fab1 (119431140).
* Forssman antigen <=> Globoside. H2O + Forssman antigen <=> N-Acetyl-D-galactosamine + Globoside (R05966, EC 3.2.1.49). Catalysed by alpha-N-acetylgalactosaminidase: 119448283, 119449552, 119449553, 119449557, 119449859.
* Sialyl-3-paragloboside <=> IV3NeuAc,III3Fuc-nLc4Cer. GDP-L-fucose + Sialyl-3-paragloboside <=> GDP + IV3NeuAc,III3Fuc-nLc4Cer (R06075, EC 2.4.1.-). Catalysed by galactoside alpha-1,3-fucosyltransferase 7: 119444326, 119462567.
* L-Allothreonine <=> Glycine. L-Allothreonine <=> Glycine + Acetaldehyde (R06171, EC 4.1.2.48). Catalysed by threonine aldolase: 119453127, 119453128.
* 11H-14,15-EETA <=> 15(S)-HPETE. 15(S)-HPETE <=> 11H-14,15-EETA (R07043, EC 1.14.14.1). Catalysed by cytochrome P450 family 2 subfamily C: 119449464, 119459204; cytochrome P450 family 2 subfamily J: 119441628, 119457522, 119461188, 119461547, 119462117.
* 15(S)-HPETE <=> (15S)-15-Hydroxy-5,8,11-cis-13-trans-eicosatetraenoate. 2 Glutathione + 15(S)-HPETE <=> Glutathione disulfide + (15S)-15-Hydroxy-5,8,11-cis-13-trans-eicosatetraenoate + H2O (R07035, EC 1.11.1.12). Catalysed by phospholipid-hydroperoxide glutathione peroxidase: 119432506, Gtpx.
* 15(S)-HPETE <=> 15H-11,12-EETA (R07042, EC 1.14.14.1). Catalysed by cytochrome P450 family 2 subfamily C: 119449464, 119459204; cytochrome P450 family 2 subfamily J: 119441628, 119457522, 119461188, 119461547, 119462117.
* 15H-11,12-EETA <=> 11,12,15-THETA. 15H-11,12-EETA + H2O <=> 11,12,15-THETA (R07044, EC 1.14.14.1). Catalysed by cytochrome P450 family 2 subfamily J: 119441628, 119457522, 119461188, 119461547, 119462117.
* 11H-14,15-EETA <=> 11,14,15-THETA. 11H-14,15-EETA + H2O <=> 11,14,15-THETA (R07045, EC 1.14.14.1). Catalysed by cytochrome P450 family 2 subfamily J: 119441628, 119457522, 119461188, 119461547, 119462117.
* 19(S)-HETE <=> Arachidonate. Arachidonate + [Reduced NADPH---hemoprotein reductase] + Oxygen <=> 19(S)-HETE + [Oxidized NADPH---hemoprotein reductase] + H2O (R07046, EC 1.14.14.1). Catalysed by cytochrome P450 family 2 subfamily J: 119441628, 119457522, 119461188, 119461547, 119462117.
* 9(10)-EpOME <=> Linoleate. Linoleate + Oxygen + NADPH + H+ <=> 9(10)-EpOME + NADP+ + H2O (R07055, EC 1.14.14.1). Catalysed by cytochrome P450 family 2 subfamily C: 119449464, 119459204; cytochrome P450 family 2 subfamily J: 119441628, 119457522, 119461188, 119461547, 119462117; cytochrome P450 family 3 subfamily A: 119431959, 119437320, 119437467, 119439984, 119440080, 119441397, 119441753, 119444791, 119445714, 119446100, 119446101, 119446102, 119446103, 119448902, 119448927, 119449670, 119449672, 119449675, 119452771, 119453582, 119454247, 119455653, 119455670, 119455672, 119456161, 119456162, 119456163, 119456164, 119456180, 119456182, 119456244, 119456533, 119456756, 119462278.
* 12(13)-EpOME <=> Linoleate. Linoleate + Oxygen + NADPH + H+ <=> 12(13)-EpOME + NADP+ + H2O (R07056, EC 1.14.14.1). Catalysed by cytochrome P450 family 2 subfamily C: 119449464, 119459204; cytochrome P450 family 2 subfamily J: 119441628, 119457522, 119461188, 119461547, 119462117; cytochrome P450 family 3 subfamily A: 119431959, 119437320, 119437467, 119439984, 119440080, 119441397, 119441753, 119444791, 119445714, 119446100, 119446101, 119446102, 119446103, 119448902, 119448927, 119449670, 119449672, 119449675, 119452771, 119453582, 119454247, 119455653, 119455670, 119455672, 119456161, 119456162, 119456163, 119456164, 119456180, 119456182, 119456244, 119456533, 119456756, 119462278.
* 1-(1-Alkenyl)-sn-glycero-3-phosphoethanolamine <=> O-1-Alk-1-enyl-2-acyl-sn-glycero-3-phosphoethanolamine. O-1-Alk-1-enyl-2-acyl-sn-glycero-3-phosphoethanolamine + H2O <=> 1-(1-Alkenyl)-sn-glycero-3-phosphoethanolamine + Carboxylate (R07379, EC 3.1.1.4). Catalysed by secretory phospholipase A2: 119436745, 119446856, 119455193, 119456292, 119456293, 119456424, 119466612, 119466613, 119466614, 119466615; calcium-independent phospholipase A2: 119434395, 119434490; HRAS-like suppressor 3: 119460979.
* 1-(1-Alkenyl)-sn-glycero-3-phosphoethanolamine <=> 1-(1-Alkenyl)-sn-glycerol. 1-(1-Alkenyl)-sn-glycero-3-phosphoethanolamine + H2O <=> 1-(1-Alkenyl)-sn-glycerol + Ethanolamine phosphate (R07380, EC 3.1.4.-). Catalysed by ectonucleotide pyrophosphatase/phosphodiesterase family member 6: 119455863, 119456235, 119456236.
* 1-(1-Alkenyl)-sn-glycero-3-phosphoethanolamine <=> 1-(1-Alkenyl)-sn-glycero-3-phosphate. 1-(1-Alkenyl)-sn-glycero-3-phosphoethanolamine + H2O <=> 1-(1-Alkenyl)-sn-glycero-3-phosphate + Ethanolamine (R07388, EC 3.1.4.39). Catalysed by lysophospholipase D: 119446357.
* 9-cis-Retinol <=> 9-cis-Retinal. 9-cis-Retinol + NAD+ <=> 9-cis-Retinal + NADH + H+ (R08382, EC 1.1.1.315). Catalysed by 11-cis-retinol dehydrogenase / 3alpha-hydroxysteroid dehydrogenase: 119463870, 119463874.
* 9-cis-Retinal <=> 9-cis-Retinoic acid. 9-cis-Retinal + NAD+ + H2O <=> 9-cis-Retinoic acid + NADH + H+ (R08385, EC 1.2.1.36). Catalysed by retinal dehydrogenase: 119432812, 119445710, 119464418, 119464423.
* 9-cis-Retinol <=> 9-cis-Retinal. 9-cis-Retinol + NADP+ <=> 9-cis-Retinal + NADPH + H+ (R08383, EC 1.1.1.-). Catalysed by dehydrogenase/reductase SDR family member 4: 119440837, 119454003; retinol dehydrogenase 11: 119434942; retinol dehydrogenase 12: 119433121, 119440809, 119443167, 119443169, 119443170, 119443171, 119443173, 119446442, 119452586, 119457613, 119463384.
* Allopregnanolone <=> 5alpha-Pregnane-3alpha,17alpha-diol-20-one. Allopregnanolone + [Reduced NADPH---hemoprotein reductase] + Oxygen <=> 5alpha-Pregnane-3alpha,17alpha-diol-20-one + [Oxidized NADPH---hemoprotein reductase] + H2O (R13213, EC 1.14.14.19). Catalysed by steroid 17alpha-monooxygenase / 17alpha-hydroxyprogesterone deacetylase: 119442568.
* N-Acetyl-D-galactosamine <=> N-Acetyl-alpha-D-galactosamine 1-phosphate. N-Acetyl-D-galactosamine + ATP <=> N-Acetyl-alpha-D-galactosamine 1-phosphate + ADP (R08967, EC 2.7.1.157). Catalysed by N-acetylgalactosamine kinase: Galk (119449703).
* Prostaglandin F2alpha <=> Prostaglandin H2. Thioredoxin + Prostaglandin H2 <=> Thioredoxin disulfide + Prostaglandin F2alpha (R09506, EC 1.11.1.20). Catalysed by prostamide/prostaglandin F2alpha synthase: 119445319.
* FADH2 <=> FAD. FAD + NADPH + H+ <=> FADH2 + NADP+ (R09520, EC 1.5.1.30). Catalysed by biliverdin reductase / flavin reductase: 119458384.
* Phosphatidylinositol-3,4,5-trisphosphate <=> 1-Phosphatidyl-1D-myo-inositol 3,4-bisphosphate. Phosphatidylinositol-3,4,5-trisphosphate + H2O <=> 1-Phosphatidyl-1D-myo-inositol 3,4-bisphosphate + Orthophosphate (R09827, EC 3.1.3.36). Catalysed by inositol polyphosphate 5-phosphatase INPP5B/F: Ocrl; inositol polyphosphate 5-phosphatase INPP5E: INPP5E; synaptojanin: Synj.
* Leukotriene C4 <=> Leukotriene D4. Leukotriene C4 + H2O <=> Leukotriene D4 + L-Glutamate (R09875, EC 3.4.19.14). Catalysed by gamma-glutamyltranspeptidase / glutathione hydrolase / leukotriene-C4 hydrolase: 119432453, 119432637, 119437764, 119444584, 119444973, 119445168, 119445213, 119445986, 119445987, 119446333, 119446768, 119446769, 119449103, 119449286, 119454006, 119454070, 119462179, 119466583.
* 2,3-Epoxymenaquinone <=> Menaquinol. 2,3-Epoxymenaquinone + Gla protein + H2O <=> Menaquinol + Gla protein precursor + CO2 + Oxygen (R09991, EC 4.1.1.90). Catalysed by vitamin K-dependent gamma-carboxylase: 119438165.
* 2,3-Epoxymenaquinone <=> Menaquinone. 2,3-Epoxymenaquinone + Dithiothreitol <=> Menaquinone + Oxidized dithiothreitol + H2O (R09992, EC 1.17.4.4). Catalysed by vitamin-K-epoxide reductase (warfarin-sensitive): Vkor.
* N-Acetylaspartylglutamylglutamate <=> N-Acetylaspartylglutamate. N-Acetylaspartylglutamylglutamate + H2O <=> N-Acetylaspartylglutamate + L-Glutamate (R10688, EC 3.4.17.21). Catalysed by glutamate carboxypeptidase II (folate hydrolase 1): 119446373.
* N-Acetylaspartylglutamate <=> N-Acetyl-L-aspartate. N-Acetylaspartylglutamate + H2O <=> N-Acetyl-L-aspartate + L-Glutamate (R10687, EC 3.4.17.21). Catalysed by glutamate carboxypeptidase II (folate hydrolase 1): 119446373.
* Very-long-chain (3R)-3-hydroxyacyl-CoA <=> Very-long-chain 3-oxoacyl-CoA. Very-long-chain (3R)-3-hydroxyacyl-CoA + NADP+ <=> Very-long-chain 3-oxoacyl-CoA + NADPH + H+ (R10826, EC 1.1.1.330). Catalysed by 17beta-estradiol 17-dehydrogenase / very-long-chain 3-oxoacyl-CoA reductase: 119464487.
* Very-long-chain (3R)-3-hydroxyacyl-CoA <=> Very-long-chain trans-2,3-dehydroacyl-CoA. Very-long-chain (3R)-3-hydroxyacyl-CoA <=> Very-long-chain trans-2,3-dehydroacyl-CoA + H2O (R10827, EC 4.2.1.134). Catalysed by very-long-chain (3R)-3-hydroxyacyl-CoA dehydratase: Hacd1 (119433578), Hacd2 (119442659).
* 1-Phosphatidyl-1D-myo-inositol 3,5-bisphosphate <=> 1-Phosphatidyl-1D-myo-inositol 5-phosphate. 1-Phosphatidyl-1D-myo-inositol 3,5-bisphosphate + H2O <=> 1-Phosphatidyl-1D-myo-inositol 5-phosphate + Orthophosphate (R10928, EC 3.1.3.95). Catalysed by myotubularin-related protein 1/2: mtm (119449800); myotubularin-related protein 3/4: 119446218; myotubularin-related protein 6/7/8: Mtmr6 (119449985); myotubularin-related protein 14: 119432019, 119442487.
* 1-Phosphatidyl-1D-myo-inositol 5-phosphate <=> 1-Phosphatidyl-D-myo-inositol 4,5-bisphosphate. ATP + 1-Phosphatidyl-1D-myo-inositol 5-phosphate <=> ADP + 1-Phosphatidyl-D-myo-inositol 4,5-bisphosphate (R05803, EC 2.7.1.149). Catalysed by 1-phosphatidylinositol-5-phosphate 4-kinase: PIP4K (119441845).
* (S)-2-Aminobutanoate <=> 2-Oxobutanoate. (S)-2-Aminobutanoate + 2-Oxoglutarate <=> 2-Oxobutanoate + L-Glutamate (R10991, EC 2.6.1.42). Catalysed by branched-chain amino acid aminotransferase: Bcat.
* (S)-2-Aminobutanoate <=> 2-Oxobutanoate. L-Alanine + 2-Oxobutanoate <=> Pyruvate + (S)-2-Aminobutanoate (R10992, EC 2.6.1.44). Catalysed by alanine-glyoxylate transaminase / (R)-3-amino-2-methylpropionate-pyruvate transaminase: 119435966.
* (S)-2-Aminobutanoate <=> gamma-L-Glutamyl-L-2-aminobutyrate. ATP + L-Glutamate + (S)-2-Aminobutanoate <=> ADP + Orthophosphate + gamma-L-Glutamyl-L-2-aminobutyrate (R10993, EC 6.3.2.2). Catalysed by glutamate---cysteine ligase catalytic subunit: Gclc, 119461931; glutamate---cysteine ligase regulatory subunit: Gclm.
* gamma-L-Glutamyl-L-2-aminobutyrate <=> Ophthalmate. ATP + gamma-L-Glutamyl-L-2-aminobutyrate + Glycine <=> ADP + Orthophosphate + Ophthalmate (R10994, EC 6.3.2.3). Catalysed by glutathione synthase: 119441445.
* 1-Phosphatidyl-1D-myo-inositol 3,5-bisphosphate <=> 1-Phosphatidyl-1D-myo-inositol 3-phosphate. 1-Phosphatidyl-1D-myo-inositol 3,5-bisphosphate + H2O <=> 1-Phosphatidyl-1D-myo-inositol 3-phosphate + Orthophosphate (R12124, EC 3.1.3.-). Catalysed by phosphatidylinositol 3,5-bisphosphate 5-phosphatase: FIG4 (119460971).
* Polyprenol <=> Dolichol. Dolichol + NADP+ <=> Polyprenol + NADPH + H+ (R12299, EC 1.3.1.94). Catalysed by 3-oxo-5-alpha-steroid 4-dehydrogenase 3 / polyprenol reductase: 119436748, 119437645.
* Dolichol <=> Dolichyl phosphate. CTP + Dolichol <=> CDP + Dolichyl phosphate (R01018, EC 2.7.1.108). Catalysed by dolichol kinase: Dolk (119450331).
* Dolichol <=> Dolichal. Dolichol + NADP+ <=> Dolichal + NADPH + H+ (R13403, EC 1.1.1.441). Catalysed by polyprenol dehydrogenase [NAD(P)H]: 119449775, 119449979, 119449981.
* Dolichal <=> ditrans,polycis-Polyprenal. Dolichal + NADP+ <=> ditrans,polycis-Polyprenal + NADPH + H+ (R13444, EC 1.3.1.94). Catalysed by 3-oxo-5-alpha-steroid 4-dehydrogenase 3 / polyprenol reductase: 119436748, 119437645.
* C22972 <=> C22966 + Hexadecanoic acid. C22972 + H2O <=> C22966 + Hexadecanoic acid (R12687, EC 3.-.-.-). Catalysed by GPI inositol-deacylase: 119435880.
* C22966 <=> C22967. C22966 + H2O <=> C22967 + Unsaturated fatty acid (R13395, EC 3.1.1.-). Catalysed by post-GPI attachment to proteins factor 3: PGAP3.
* 5alpha-Pregnane-3,20-dione <=> 5alpha-Pregnan-17alpha-ol-3,20-dione. 5alpha-Pregnane-3,20-dione + [Reduced NADPH---hemoprotein reductase] + Oxygen <=> 5alpha-Pregnan-17alpha-ol-3,20-dione + [Oxidized NADPH---hemoprotein reductase] + H2O (R13212, EC 1.14.14.19). Catalysed by steroid 17alpha-monooxygenase / 17alpha-hydroxyprogesterone deacetylase: 119442568.
* (GalNAc)1 (GlcN)1 (Man)3 (EtN)2 (P)2 (protein)1 (Ino-P)1 <=> (Gal)1 (GalNAc)1 (GlcN)1 (Man)3 (EtN)2 (P)2 (protein)1 (Ino-P)1. UDP-D-galactose + G13350 <=> UDP + G13351 (R13391, EC 2.4.1.62). Catalysed by ganglioside galactosyltransferase: 119448348, 119455931.
* Polyprenol <=> ditrans,polycis-Polyprenal. Polyprenol + NAD+ <=> ditrans,polycis-Polyprenal + NADH + H+ (R13402, EC 1.1.1.441). Catalysed by polyprenol dehydrogenase [NAD(P)H]: 119449775, 119449979, 119449981.
* 21-Deoxycortisol <=> 11beta-Hydroxyandrost-4-ene-3,17-dione. 21-Deoxycortisol + [Reduced NADPH---hemoprotein reductase] + Oxygen <=> 11beta-Hydroxyandrost-4-ene-3,17-dione + Acetate + [Oxidized NADPH---hemoprotein reductase] + H2O (R13460, EC 1.14.14.32). Catalysed by steroid 17alpha-monooxygenase / 17alpha-hydroxyprogesterone deacetylase: 119442568.
* Acyl-[acyl-carrier protein] + Malonyl-[acyl-carrier protein] <=> 3-Oxoacyl-[acyl-carrier protein] + CO2 + Acyl-carrier protein (R02768, EC 2.3.1.179). Catalysed by 3-oxoacyl-[acyl-carrier-protein] synthase II: 119461110.

## Other genes on the map
* RFeSP (119464237): cytochrome b-c1 complex subunit Rieske, mitochondrial [K00411; EC 7.1.1.8]
* CYTB (23630424): cytochrome b [K00412]
* Cyt-c1 (119465865): cytochrome c1, heme protein, mitochondrial [K00413]
* UQCR-C2 (119453435): cytochrome b-c1 complex subunit 2, mitochondrial-like [K00415]
* 119440942: cytochrome b-c1 complex subunit 6, mitochondrial [K00416]
* 119441314: cytochrome b-c1 complex subunit 6, mitochondrial [K00416]
* 119441493: cytochrome b-c1 complex subunit 6, mitochondrial [K00416]
* 119434164: cytochrome b-c1 complex subunit 7 [K00417]
* UQCR-Q (119450229): cytochrome b-c1 complex subunit 8-like [K00418]
* 119432882: stearoyl-CoA desaturase 5 [K00507; EC 1.14.19.1]
* 119432904: stearoyl-CoA desaturase 5 [K00507; EC 1.14.19.1]
* 119436895: acyl-CoA desaturase [K00507; EC 1.14.19.1]
* 119436896: acyl-CoA desaturase-like [K00507; EC 1.14.19.1]
* 119436897: acyl-CoA Delta-9 desaturase-like [K00507; EC 1.14.19.1]
* 119436898: stearoyl-CoA desaturase 5-like isoform X1 [K00507; EC 1.14.19.1]
* 119457018: galactosylgalactosylxylosylprotein 3-beta-glucuronosyltransferase 2 isoform X1 [K00735; EC 2.4.1.135]
* Hsepi (119446560): LOW QUALITY PROTEIN: D-glucuronyl C5-epimerase-like [K01793; EC 5.1.3.17]
* ATP6 (23630420): ATP synthase F0 subunit 6 [K02126]
* 119442277: ATP synthase subunit b, mitochondrial-like [K02127]
* ATPsynC (119455275): ATP synthase lipid-binding protein, mitochondrial [K02128]
* ATPsynE (119460690): ATP synthase subunit e, mitochondrial-like [K02129]
* ATPsynF (119453603): putative ATP synthase subunit f, mitochondrial [K02130]
* 119455661: ATP synthase-coupling factor 6, mitochondrial isoform X2 [K02131]
* 119431887: ATP synthase subunit alpha, mitochondrial [K02132]
* 119464481: ATP synthase subunit alpha, mitochondrial [K02132]
* ATPsynbeta (119441999): ATP synthase subunit beta, mitochondrial [K02133; EC 7.1.2.2]
* ATPsyndelta (119433453): ATP synthase subunit delta, mitochondrial [K02134]
* ATPsyngamma (119431174): ATP synthase subunit gamma, mitochondrial [K02136]
* ATPsynO (119460567): ATP synthase subunit O, mitochondrial [K02137]
* 119461928: ATP synthase subunit O, mitochondrial [K02137]
* ATPsynD (119453097): LOW QUALITY PROTEIN: ATP synthase subunit d, mitochondrial-like [K02138]
* ATPsynG (119464088): ATP synthase subunit g, mitochondrial [K02140]
* VhaSFD (119442246): V-type proton ATPase subunit H isoform X2 [K02144]
* 119455928: LOW QUALITY PROTEIN: V-type proton ATPase catalytic subunit A-like [K02145; EC 7.1.2.2]
* VhaAC39-1 (119433618): V-type proton ATPase subunit d 1 [K02146]
* Vha55 (119460520): V-type proton ATPase subunit B [K02147]
* Vha44 (119433615): V-type proton ATPase subunit C-like [K02148]
* 119458388: V-type proton ATPase subunit D isoform X1 [K02149]
* 119442617: V-type proton ATPase subunit E [K02150]
* 119442620: V-type proton ATPase subunit E [K02150]
* Vha26 (119464361): V-type proton ATPase subunit E-like [K02150]
* Vha14-1 (119455529): V-type proton ATPase subunit F-like [K02151]
* Vha13 (119450914): V-type proton ATPase subunit G [K02152]
* 119458279: V-type proton ATPase subunit e 2-like [K02153]
* 125941255: V-type proton ATPase subunit e 1-like [K02153]
* Vha100-1 (119455882): V-type proton ATPase 116 kDa subunit a 1 isoform X1 [K02154]
* 119449429: V-type proton ATPase 16 kDa proteolipid subunit c [K02155]
* 119453275: V-type proton ATPase 16 kDa proteolipid subunit c [K02155]
* 119453276: V-type proton ATPase 16 kDa proteolipid subunit c [K02155]
* COX1 (23630419): cytochrome c oxidase subunit I [K02256; EC 7.1.1.9]
* Cox11 (119453780): cytochrome c oxidase assembly protein COX11, mitochondrial [K02258]
* COX2 (23630418): cytochrome c oxidase subunit II [K02261]
* COX3 (23630421): cytochrome c oxidase subunit III [K02262]
* 119436024: cytochrome c oxidase subunit 4 isoform 1, mitochondrial [K02263]
* COX5A (119442636): cytochrome c oxidase subunit 5A, mitochondrial [K02264]
* 119431065: cytochrome c oxidase subunit 5B, mitochondrial [K02265]
* 119445911: cytochrome c oxidase subunit 6A2, mitochondrial [K02266]
* 119445912: cytochrome c oxidase subunit 6A2, mitochondrial [K02266]
* COX6B (119453013): cytochrome c oxidase subunit 6B1 [K02267]
* 119464507: cytochrome c oxidase subunit 7A-related protein, mitochondrial-like isoform X1 [K02270]
* Oscillin (119449989): glucosamine-6-phosphate isomerase 2 isoform X1 [K02564; EC 3.5.99.6]
* sfl (119436495): bifunctional heparan sulfate N-deacetylase/N-sulfotransferase [K02577; EC 3.5.1.-, 2.8.2.8]
* 119446278: acetyl-coenzyme A transporter 1 [K03372; EC 2.3.1.-]
* 119446279: LOW QUALITY PROTEIN: acetyl-coenzyme A transporter 1-like [K03372; EC 2.3.1.-]
* 119433704: V-type proton ATPase 21 kDa proteolipid subunit c'' [K03661]
* VhaAC45 (119462329): V-type proton ATPase subunit S1 [K03662]
* ND-18 (119442883): NADH dehydrogenase [ubiquinone] iron-sulfur protein 4, mitochondrial [K03937]
* ND-15 (119466008): NADH dehydrogenase [ubiquinone] iron-sulfur protein 5-like [K03938]
* ND-13A (119436206): NADH dehydrogenase [ubiquinone] iron-sulfur protein 6, mitochondrial-like [K03939]
* ND-MWFE (119441837): NADH dehydrogenase [ubiquinone] 1 alpha subcomplex subunit 1-like [K03945]
* ND-B8 (119442846): NADH dehydrogenase [ubiquinone] 1 alpha subcomplex subunit 2-like [K03946]
* ND-MLRQ (119456405): cytochrome c oxidase subunit NDUFA4 [K03948]
* ND-13B (119465924): NADH dehydrogenase [ubiquinone] 1 alpha subcomplex subunit 5 [K03949]
* ND-B14 (119453315): NADH dehydrogenase [ubiquinone] 1 alpha subcomplex subunit 6 [K03950]
* 119433085: NADH dehydrogenase [ubiquinone] 1 alpha subcomplex subunit 7-like [K03951]
* 119457417: NADH dehydrogenase [ubiquinone] 1 alpha subcomplex subunit 7-like [K03951]
* ND-19 (119455398): NADH dehydrogenase [ubiquinone] 1 alpha subcomplex subunit 8 isoform X1 [K03952]
* ND-39 (119449329): NADH dehydrogenase [ubiquinone] 1 alpha subcomplex subunit 9, mitochondrial [K03953]
* ND-42 (119442414): LOW QUALITY PROTEIN: NADH dehydrogenase [ubiquinone] 1 alpha subcomplex subunit 10, mitochondrial-like [K03954]
* ND-ACP (119452927): acyl carrier protein, mitochondrial [K03955]
* 119465362: NADH dehydrogenase [ubiquinone] 1 beta subcomplex subunit 2, mitochondrial [K03958]
* ND-B12 (119442908): NADH dehydrogenase [ubiquinone] 1 beta subcomplex subunit 3-like [K03959]
* ND-B15 (119461876): NADH dehydrogenase [ubiquinone] 1 beta subcomplex subunit 4 [K03960]
* ND-SGDH (119446544): LOW QUALITY PROTEIN: NADH dehydrogenase [ubiquinone] 1 beta subcomplex subunit 5, mitochondrial-like [K03961]
* ND-B17 (119446069): uncharacterized protein LOC119446069 [K03962]
* ND-B18 (119434137): NADH dehydrogenase [ubiquinone] 1 beta subcomplex subunit 7 [K03963]
* ND-ASHI (119463349): NADH dehydrogenase [ubiquinone] 1 beta subcomplex subunit 8, mitochondrial [K03964]
* ND-B22 (119433695): NADH dehydrogenase [ubiquinone] 1 beta subcomplex subunit 9 [K03965]
* ND-PDSW (119453088): NADH dehydrogenase [ubiquinone] 1 beta subcomplex subunit 10 [K03966]
* ND-B14.5B (119449864): NADH dehydrogenase [ubiquinone] 1 subunit C2-like [K03968]
* GAA1 (119464566): glycosylphosphatidylinositol anchor attachment 1 protein [K05289]
* PIG-K (119436888): GPI-anchor transamidase [K05290]
* PIG-S (119446470): GPI transamidase component PIG-S [K05291]
* PIG-T (119433564): GPI transamidase component PIG-T [K05292]
* PIG-U (119436288): phosphatidylinositol glycan anchor biosynthesis class U protein-like [K05293]
* 119442944: cytochrome c [K08738]
* NP15.6 (119466524): NADH dehydrogenase [ubiquinone] 1 beta subcomplex subunit 11, mitochondrial [K11351]
* ND-B17.2 (119461316): probable NADH dehydrogenase [ubiquinone] 1 alpha subcomplex subunit 12 [K11352]
* ND-B16.6 (119446225): NADH dehydrogenase [ubiquinone] 1 alpha subcomplex subunit 13 [K11353]
* 119455258: pyruvate dehydrogenase protein X component, mitochondrial [K13997]
* 119442394: cytochrome P450 307a1 [K14939]
* Pfrx (119430932): 6-phosphofructo-2-kinase/fructose-2, 6-bisphosphatase-like isoform X1 [K19029; EC 2.7.1.105, 3.1.3.46]
* 119445928: aromatic-L-amino-acid decarboxylase-like isoform X1 [K22329; EC 4.1.1.25]

Name of this pathway: Metabolic pathways - Dermacentor silvarum
KEGG pathway dsv01100

## Modules complete in this genome
* Serine biosynthesis, glycerate-3P => serine (M00020)
* GABA (gamma-Aminobutyrate) shunt (M00027)
* C10-C20 isoprenoid biosynthesis, non-plant eukaryotes (M00367)
* Methionine degradation (M00035)
* Ubiquinone biosynthesis, eukaryotes, 4-hydroxybenzoate + polyprenyl-PP => ubiquinone (M00128)
* Pyrimidine degradation, uracil => beta-alanine, thymine => 3-aminoisobutanoate (M00046)
* De novo purine biosynthesis, PRPP + glutamine => IMP (M00048)
* Adenine ribonucleotide biosynthesis, IMP => ADP,ATP (M00049)
* Guanine ribonucleotide biosynthesis, IMP => GDP,GTP (M00050)
* Pyrimidine ribonucleotide biosynthesis, UMP => UDP/UTP,CDP/CTP (M00052)
* Inositol phosphate metabolism, PI=> PIP2 => Ins(1,4,5)P3 => Ins(1,3,4,5)P4 (M00130)
* Inositol phosphate metabolism, Ins(1,3,4)P3 => phytate (M00132)
* Polyamine biosynthesis, arginine => ornithine => putrescine (M00134)
* Deoxyribonucleotide biosynthesis, ADP/GDP/CDP/UDP => dATP/dGTP/dCTP/dUTP (M00053)
* Methionine salvage pathway (M00034)
* Leucine degradation, leucine => acetoacetate + acetyl-CoA (M00036)
* beta-Oxidation, acyl-CoA synthesis (M00086)
* GABA biosynthesis, eukaryotes, putrescine => GABA (M00135)
* C1-unit interconversion, eukaryotes (M00141)
* NADH:ubiquinone oxidoreductase, mitochondria (M00142)
* N-glycan precursor biosynthesis (M00055)
* Glycosaminoglycan biosynthesis, linkage tetrasaccharide (M00057)
* Glycosaminoglycan biosynthesis, heparan sulfate backbone (M00059)
* Cysteine biosynthesis, homocysteine + serine => cysteine (M00338)
* Tyrosine degradation, tyrosine => homogentisate (M00044)
* Histidine degradation, histidine => N-formiminoglutamate => glutamate (M00045)
* NADH dehydrogenase (ubiquinone) Fe-S protein/flavoprotein complex, mitochondria (M00143)
* Succinate dehydrogenase (ubiquinone) (M00148)
* Citrate cycle, first carbon oxidation, oxaloacetate => 2-oxoglutarate (M00010)
* Citrate cycle, second carbon oxidation, 2-oxoglutarate => oxaloacetate (M00011)
* Glycolysis, core module involving three-carbon compounds (M00002)
* Gluconeogenesis, oxaloacetate => fructose-6P (M00003)
* Pentose phosphate pathway (Pentose phosphate cycle) (M00004)
* PRPP biosynthesis, ribose-5P => PRPP (M00005)
* Pentose phosphate pathway, oxidative phase, glucose-6P => ribulose-5P (M00006)
* Glycolysis (Embden-Meyerhof pathway), glucose => pyruvate (M00001)
* Glutathione biosynthesis, glutamate => glutathione (M00118)
* Fatty acid elongation in endoplasmic reticulum (M00415)
* Pentose phosphate pathway, non-oxidative phase, fructose-6P => ribose-5P (M00007)
* Citrate cycle (TCA cycle, Krebs cycle) (M00009)
* Proline biosynthesis, glutamate => proline (M00015)
* Coenzyme A biosynthesis, pantothenate => CoA (M00120)
* C5 isoprenoid biosynthesis, mevalonate pathway (M00095)
* Acylglycerol degradation (M00098)
* Sphingosine degradation (M00100)
* Propanoyl-CoA metabolism, propanoyl-CoA => succinyl-CoA (M00741)
* Cytochrome bc1 complex respiratory unit (M00151)
* UDP-Glc biosynthesis, Glc => UDP-Glc (M00549)
* Betaine biosynthesis, choline => betaine (M00555)
* Glycine cleavage system (M00621)
* UDP-Gal biosynthesis, Gal => UDP-Gal (M00554)
* N-glycosylation by oligosaccharyltransferase (M00072)
* N-glycan precursor trimming (M00073)
* V-type ATPase, eukaryotes (M00160)
* Heparan sulfate degradation (M00078)
* Keratan sulfate degradation (M00079)
* Fatty acid biosynthesis, initiation (M00082)
* Fatty acid biosynthesis, elongation (M00083)
* Pyruvate oxidation, pyruvate => acetyl-CoA (M00307)
* Fatty acid elongation in mitochondria (M00085)
* beta-Oxidation (M00087)
* Triacylglycerol biosynthesis (M00089)
* Phosphatidylcholine (PC) biosynthesis, choline => PC (M00090)
* Phosphatidylethanolamine (PE) biosynthesis, ethanolamine => PE (M00092)
* beta-Oxidation, peroxisome, VLCFA (M00861)
* Fatty acid biosynthesis in mitochondria, animals (M00873)
* Tetrahydrobiopterin biosynthesis, GTP => BH4 (M00842)
* Glycogen degradation, glycogen => glucose-6P (M00855)
* Glycogen biosynthesis, glucose-1P => glycogen/starch (M00854)
* Lipoic acid biosynthesis, eukaryotes, octanoyl-ACP => dihydrolipoyl-H (M00882)
* Lipoic acid biosynthesis, animals and bacteria, octanoyl-ACP => dihydrolipoyl-H => dihydrolipoyl-E2 (M00883)
* Molybdenum cofactor biosynthesis, GTP => molybdenum cofactor (M00880)
* UDP-GlcNAc biosynthesis, eukaryotes, Fru-6P => UDP-GlcNAc (M00892)
* O-glycan biosynthesis, mannose type (core M3) (M00872)
* Pyrimidine deoxyribonucleotide biosynthesis, UDP => dTTP (M00938)
* Proline degradation, proline => glutamate (M00970)
* Proline metabolism (M00972)
* Betaine metabolism, animals, betaine => glycine (M00974)
* GDP-L-Fuc biosynthesis, GDP-Man => GDP-L-Fuc (M01016)
* GPI-anchor remodeling (M00983)
* UDP-GlcNAc biosynthesis, GlcNAc => UDP-GlcNAc (M01003)
* GDP-Man biosynthesis, Man => GDP-Man (M01015)
* GDP-L-Fuc biosynthesis, L-Fuc => GDP-L-Fuc (M01001)
* GDP-Man biosynthesis, Fru-6P => GDP-Man (M01000)
* C19-Steroid hormone biosynthesis, pregnenolone => testosterone => dihydrotestosterone (M00976)
